One subsystem of Model Exported from COBRA Toolbox (emilpaulitz/PCM), a genome-scale metabolic model of Arabidopsis thaliana: 3 reactions and 5 genes.

1. ATP:L-glutamate 5-phosphotransferase, EC 2.7.2.11
   Adenosine 5-triphosphate + Glutamate + 2 H+, proton -> Adenosine 5-diphosphate + L-gamma-glutamyl  (chloroplast)
   Genes: P5CS1 [At2g39800] or P5CS2 [At3g55610]

2. L-glutamate-5-semialdehyde:NADP+ 5-oxidoreductase (phosphorylating), EC 1.2.1.41
   NADPH + L-gamma-glutamyl -> NADP+ + Orthophosphate + H+, proton + L-glutamic  (chloroplast)
   Genes: P5CS1 [At2g39800] or P5CS2 [At3g55610]

3. L-ornithine:2-oxo-acid aminotransferase, EC 2.6.1.13
   alpha-Ketoglutarate, 2-Oxoglutarate + L-Ornithine + H+, proton <-> Glutamate + L-glutamic  (chloroplast)
   Genes: GRMZM2G119583_T02.CDS or GRMZM2G119583_T01.CDS or GRMZM2G005973_T01.CDS
   Note: Evidence and GPR from Uniprot or BRENDA

Genes: P5CS1, P5CS2, GRMZM2G119583_T02.CDS, GRMZM2G119583_T01.CDS, GRMZM2G005973_T01.CDS

Subsystem: MetaCyc:L-ornithine biosynthesis II